Lactobacillus crustorum strain LMG 23699 (Tjmoutinho/Lactobacillus): Fatty acid biosynthesis
Organism: Companilactobacillus crustorum
3 reactions and 3 genes.
The model file names no subsystems; reactions are grouped by the subsystem or pathway that their identifiers have in BiGG, VMH, KEGG or MetaCyc, so a group may be only a fragment of its pathway.

reaction | equation | compartment | EC | gene rule | PMID
Palmitate:CoA ligase (AMP-forming) | ATP + CoA + Palmitate -> PPi + AMP + H+ + Palmitoyl-CoA | cytosol | 6.2.1.3 | 392416_._3_._peg_._131 or 392416_._3_._peg_._16 or 392416_._3_._peg_._24 | -
fatty-acyl-ACP hydrolase | ocdca + ACP -> H2O + Octadecanoyl-ACP | cytosol | 3.1.2.14 | - | -
FabH | CoA + CO2 + Acetoacetyl-ACP -> Acetyl-CoA + Malonyl-acyl-carrierprotein- | cytosol | 2.3.1.180 | - | -